E. coli iJR904 (bioasp/meneco-pp): Nucleotide Salvage Pathway
Organism: an organism or community that the file does not name
92 reactions.
The model file names no subsystems; reactions are grouped by the subsystem or pathway that their identifiers have in BiGG, VMH, KEGG or MetaCyc, so a group may be only a fragment of its pathway.

1. 2',3'-cyclic-nucleotide phosphodiesterase (UMP) (periplasm), EC 3.1.4.16
   2',3'-Cyclic UMP + H2O => 3 UMP C9H11N2O9P + H+  (periplasm)

2. 2',3'-cyclic-nucleotide phosphodiesterase (CMP) (periplasm), EC 3.1.4.16
   2',3'-Cyclic CMP + H2O => 3 CMP C9H12N3O8P + H+  (periplasm)

3. 2',3'-cyclic-nucleotide phosphodiesterase (GMP) (periplasm), EC 3.1.4.16
   2',3'-Cyclic GMP + H2O => Guanosine 3 phosphate C10H12N5O8P + H+  (periplasm)

4. 3'-nucleotidase (GMP) (periplasm), EC 3.1.3.6
   Guanosine 3 phosphate C10H12N5O8P + H2O => Guanosine + Phosphate  (periplasm)

5. 3-aminoacrylate hydrolase, EC 3.5.1.-
   3-Aminoacrylate + H+ + H2O => Ammonium + Malonate semialdehyde  (cytosol)

6. Malonic semialdehyde reductase, EC 1.1.1.-, 1.1.1.298
   H+ + Malonate semialdehyde + NADPH => NADP+ + 3-Hydroxypropanoate  (cytosol)

7. 3'-nucleotidase (AMP) (periplasm), EC 3.1.3.6
   3 AMP C10H12N5O7P + H2O => Adenosine + Phosphate  (periplasm)

8. Adenosine deaminase, EC 3.5.4.4
   Adenosine + H+ + H2O => Inosine + Ammonium  (cytosol)

9. Inosine hydrolase, EC 3.2.2.1, 3.2.2.2, 3.2.2.8
   H2O + Inosine => Hypoxanthine + rib-D  (cytosol)

10. Hypoxanthine phosphoribosyltransferase (Hypoxanthine), EC 2.4.2.8
   Hypoxanthine + 5-Phospho-alpha-D-ribose 1-diphosphate => IMP C10H11N4O8P + Diphosphate  (cytosol)

11. 5'-nucleotidase (IMP), EC 3.1.3.5, 3.1.3.99
   H2O + IMP C10H11N4O8P => Inosine + Phosphate  (cytosol)

12. Insosine kinase, EC 2.7.1.73
   ATP C10H12N5O13P3 + Inosine => IMP C10H11N4O8P + ADP C10H12N5O10P2 + H+  (cytosol)

13. Purine-nucleoside phosphorylase (Inosine), EC 2.4.2.1, 2.4.2.15
   Inosine + Phosphate <=> Hypoxanthine + Alpha-D-Ribose 1-phosphate  (cytosol)

14. Purine-nucleoside phosphorylase (Deoxyinosine), EC 2.4.2.1, 2.4.2.4
   Deoxyinosine + Phosphate <=> Hypoxanthine + 2-Deoxy-D-ribose 1-phosphate  (cytosol)

15. Deoxyuridine phosphorylase, EC 2.4.2.1, 2.4.2.2, 2.4.2.3
   Deoxyuridine + Phosphate <=> Uracil + 2-Deoxy-D-ribose 1-phosphate  (cytosol)

16. Purine-nucleoside phosphorylase (Deoxyadenosine), EC 2.4.2.1
   dad-2 + Phosphate <=> Adenine + 2-Deoxy-D-ribose 1-phosphate  (cytosol)

17. Purine-nucleoside phosphorylase (Deoxyguanosine), EC 2.4.2.1, 2.4.2.4
   Deoxyguanosine + Phosphate <=> Guanine + 2-Deoxy-D-ribose 1-phosphate  (cytosol)

18. Thymidine phosphorylase, EC 2.4.2.2, 2.4.2.4
   Phosphate + Thymidine C10H14N2O5 <=> Thymine C5H6N2O2 + 2-Deoxy-D-ribose 1-phosphate  (cytosol)

19. Guanine deaminase, EC 3.5.4.3
   Guanine + H+ + H2O => Xanthine + Ammonium  (cytosol)

20. Xanthine dehydrogenase, EC 1.17.1.4
   H2O + NAD+ + Xanthine => Urate C5H4N4O3 + H+ + NADH  (cytosol)

21. Xanthine phosphoribosyltransferase, EC 2.4.2.22, 2.4.2.8
   5-Phospho-alpha-D-ribose 1-diphosphate + Xanthine => Diphosphate + Xanthosine 5'-phosphate  (cytosol)

22. Purine-nucleoside phosphorylase (Guanosine), EC 2.4.2.1, 2.4.2.15
   Guanosine + Phosphate <=> Alpha-D-Ribose 1-phosphate + Guanine  (cytosol)

23. Purine-nucleoside phosphorylase (Adenosine), EC 2.4.2.1
   Adenosine + Phosphate <=> Alpha-D-Ribose 1-phosphate + Adenine  (cytosol)

24. Uracil phosphoribosyltransferase, EC 2.4.2.9
   5-Phospho-alpha-D-ribose 1-diphosphate + Uracil => UMP C9H11N2O9P + Diphosphate  (cytosol)

25. 5'-nucleotidase (UMP), EC 3.1.3.5
   H2O + UMP C9H11N2O9P => Uridine + Phosphate  (cytosol)

26. UMP kinase, EC 2.7.4.14, 2.7.4.22, 2.7.4.4
   ATP C10H12N5O13P3 + UMP C9H11N2O9P <=> ADP C10H12N5O10P2 + UDP C9H11N2O12P2  (cytosol)

27. Ribonucleoside-diphosphate reductase (UDP), EC 1.17.4.1
   Reduced thioredoxin + UDP C9H11N2O12P2 => H2O + Oxidized thioredoxin + DUDP C9H11N2O11P2  (cytosol)

28. Nucleoside-diphosphate kinase (ATP:dUDP), EC 2.7.4.6
   ATP C10H12N5O13P3 + DUDP C9H11N2O11P2 <=> ADP C10H12N5O10P2 + DUTP C9H11N2O14P3  (cytosol)

29. DUTP diphosphatase, EC 3.6.1.-, 3.6.1.23, 3.6.1.9
   DUTP C9H11N2O14P3 + H2O => DUMP C9H11N2O8P + H+ + Diphosphate  (cytosol)

30. 5'-nucleotidase (dUMP), EC 3.1.3.5, 3.1.3.89
   DUMP C9H11N2O8P + H2O => Phosphate + Deoxyuridine  (cytosol)

31. Thymidylate synthase, EC 2.1.1.45
   DUMP C9H11N2O8P + 5,10-Methylenetetrahydrofolate => 7,8-Dihydrofolate + DTMP C10H13N2O8P  (cytosol)

32. 5'-nucleotidase (dTMP), EC 3.1.3.35, 3.1.3.5, 3.1.3.89
   DTMP C10H13N2O8P + H2O => Thymidine C10H14N2O5 + Phosphate  (cytosol)

33. Thymidine kinase (ATP:thymidine), EC 2.7.1.145, 2.7.1.21
   ATP C10H12N5O13P3 + Thymidine C10H14N2O5 => ADP C10H12N5O10P2 + H+ + DTMP C10H13N2O8P  (cytosol)

34. Ribonucleoside-diphosphate reductase (UDP) (glutaredoxin)
   Glutaredoxin (reduced) + UDP C9H11N2O12P2 => H2O + Glutaredoxin (oxidized) + DUDP C9H11N2O11P2  (cytosol)

35. Adenylate kinase, EC 2.7.4.3
   AMP C10H12N5O7P + ATP C10H12N5O13P3 <=> 2 ADP C10H12N5O10P2  (cytosol)

36. Adentylate kinase (GTP), EC 2.7.4.10, 2.7.4.4
   AMP C10H12N5O7P + GTP C10H12N5O14P3 <=> ADP C10H12N5O10P2 + GDP C10H12N5O11P2  (cytosol)

37. Adenylate cyclase, EC 4.6.1.1
   ATP C10H12N5O13P3 => CAMP C10H11N5O6P + Diphosphate  (cytosol)

38. ADPribose diphosphatase, EC 3.6.1.13
   ADPribose C15H21N5O14P2 + H2O => 2 H+ + Alpha-D-Ribose 5-phosphate + AMP C10H12N5O7P  (cytosol)

39. AMP nucleosidase, EC 3.2.2.4
   AMP C10H12N5O7P + H2O => Alpha-D-Ribose 5-phosphate + Adenine  (cytosol)

40. Ap4A synthetase, EC 2.7.7
   2 ATP C10H12N5O13P3 + H+ => Diphosphate + P1,P4-Bis(5'-adenosyl) tetraphosphate  (cytosol)

41. ATP amine hydrolysis (spontaneous), EC 3.5.4.17, 3.5.4.18
   ATP C10H12N5O13P3 + H+ + H2O => ITP C10H11N4O14P3 + Ammonium  (cytosol)

42. Adentylate kinase (ITP)
   AMP C10H12N5O7P + ITP C10H11N4O14P3 <=> ADP C10H12N5O10P2 + IDP C10H11N4O11P2  (cytosol)

43. Nucleoside-triphosphatase (ITP), EC 3.6.1, 3.6.1.5
   H2O + ITP C10H11N4O14P3 => H+ + Phosphate + IDP C10H11N4O11P2  (cytosol)

44. Nucleoside triphosphate pyrophosphorylase (itp), EC 3.6.1.-, 3.6.1.8, 3.6.1.9
   H2O + ITP C10H11N4O14P3 => IMP C10H11N4O8P + H+ + Diphosphate  (cytosol)

45. Carbamate deaminase, EC 3.5.1.110, 4.2.1.104
   Carbamate + 2 H+ => CO2 + Ammonium  (cytosol)

46. Cytidylate kinase (dCMP), EC 2.7.4.13, 2.7.4.14, 2.7.4.25
   ATP C10H12N5O13P3 + DCMP C9H12N3O7P <=> ADP C10H12N5O10P2 + DCDP C9H12N3O10P2  (cytosol)

47. Nucleoside-diphosphate kinase (ATP:dCDP), EC 2.7.4.6
   ATP C10H12N5O13P3 + DCDP C9H12N3O10P2 <=> ADP C10H12N5O10P2 + DCTP C9H12N3O13P3  (cytosol)

48. DCTP deaminase, EC 3.5.4.13
   DCTP C9H12N3O13P3 + H+ + H2O => Ammonium + DUTP C9H11N2O14P3  (cytosol)

49. Gp4G hydrolase
   P1,P4-Bis(5'-guanosyl) tetraphosphate + H2O => 2 H+ + 2 GDP C10H12N5O11P2  (cytosol)

50. GTP amine hydrolysis (spontaneous)
   GTP C10H12N5O14P3 + H+ + H2O => XTP + Ammonium  (cytosol)

51. Nucleoside-triphosphatase (XTP), EC 3.6.1
   H2O + XTP => XDP + H+ + Phosphate  (cytosol)

52. Nucleoside triphosphate pyrophosphorylase (xtp), EC 3.6.1.-, 3.6.1.66
   H2O + XTP => H+ + Diphosphate + Xanthosine 5'-phosphate  (cytosol)

53. Guanylate cyclase, EC 4.6.1.1, 4.6.1.2
   GTP C10H12N5O14P3 => 3',5'-Cyclic GMP + Diphosphate  (cytosol)

54. 3',5'-cyclic-nucleotide phosphodiesterase, EC 3.1.4.17, 3.1.4.35
   3',5'-Cyclic GMP + H2O => H+ + GMP C10H12N5O8P  (cytosol)

55. Guanylate kinase (GMP:ATP), EC 2.7.4.8
   ATP C10H12N5O13P3 + GMP C10H12N5O8P <=> ADP C10H12N5O10P2 + GDP C10H12N5O11P2  (cytosol)

56. Nucleoside-diphosphate kinase (ATP:GDP), EC 2.7.4.6
   ATP C10H12N5O13P3 + GDP C10H12N5O11P2 <=> ADP C10H12N5O10P2 + GTP C10H12N5O14P3  (cytosol)

57. Nicotinate-nucleotide adenylyltransferase, EC 2.7.7.1, 2.7.7.18
   ATP C10H12N5O13P3 + H+ + Nicotinate D-ribonucleotide <=> Deamino-NAD+ + Diphosphate  (cytosol)

58. 5'-nucleotidase (UMP), EC 3.1.3.5
   H2O + UMP C9H11N2O9P => Phosphate + Uridine  (periplasm)

59. 5'-nucleotidase (dCMP), EC 3.1.3.5, 3.1.3.89
   DCMP C9H12N3O7P + H2O => Deoxycytidine + Phosphate  (cytosol)

60. Deoxycytidine deaminase, EC 3.5.4.5
   Deoxycytidine + H+ + H2O => Ammonium + Deoxyuridine  (cytosol)

61. 5'-nucleotidase (CMP), EC 3.1.3.5, 3.1.3.91
   CMP C9H12N3O8P + H2O => Phosphate + Cytidine  (periplasm)

62. 5'-nucleotidase (dTMP), EC 3.1.3.35, 3.1.3.5, 3.1.3.89
   DTMP C10H13N2O8P + H2O => Thymidine C10H14N2O5 + Phosphate  (periplasm)

63. 5'-nucleotidase (dAMP), EC 3.1.3.5, 3.1.3.89
   DAMP C10H12N5O6P + H2O => Phosphate + dad-2  (periplasm)

64. 5'-nucleotidase (AMP), EC 3.1.3.5
   AMP C10H12N5O7P + H2O => Adenosine + Phosphate  (periplasm)

65. 5'-nucleotidase (dGMP), EC 3.1.3.5, 3.1.3.89
   DGMP C10H12N5O7P + H2O => Phosphate + Deoxyguanosine  (periplasm)

66. 5'-nucleotidase (GMP), EC 3.1.3.5
   GMP C10H12N5O8P + H2O => Guanosine + Phosphate  (periplasm)

67. Nucleoside-triphosphatase (dITP)
   DITP(4-) + H2O => DIDP; 2'-deoxyinosine-5'-diphosphate(3-) + H+ + Phosphate  (cytosol)

68. Nucleoside-triphosphatase (GTP), EC 3.6.1.15, 3.6.1.5, 3.6.5.1
   GTP C10H12N5O14P3 + H2O => H+ + Phosphate + GDP C10H12N5O11P2  (cytosol)

69. Nucleoside-triphosphatase (CTP), EC 3.6.1.15, 3.6.1.5
   CTP C9H12N3O14P3 + H2O => H+ + Phosphate + CDP C9H12N3O11P2  (cytosol)

70. Nucleoside triphosphate pyrophosphorylase (ditp), EC 3.6.1.-, 3.6.1.66
   DITP(4-) + H2O => H+ + DIMP C10H12N4O7P + Diphosphate  (cytosol)

71. 5'-nucleotidase (dIMP)
   DIMP C10H12N4O7P + H2O => Deoxyinosine + Phosphate  (cytosol)

72. Nucleoside triphosphate pyrophosphorylase (gtp), EC 3.6.1.-, 3.6.1.8, 3.6.1.9
   GTP C10H12N5O14P3 + H2O => H+ + GMP C10H12N5O8P + Diphosphate  (cytosol)

73. Nucleoside triphosphate pyrophosphorylase (ctp), EC 3.6.1.65, 3.6.1.8, 3.6.1.9
   CTP C9H12N3O14P3 + H2O => H+ + Diphosphate + CMP C9H12N3O8P  (cytosol)

74. 5'-nucleotidase (CMP), EC 3.1.3.5, 3.1.3.91
   CMP C9H12N3O8P + H2O => Phosphate + Cytidine  (cytosol)

75. Nucleoside triphosphate tripolyhydrolase
   GTP C10H12N5O14P3 + H2O => Guanosine + Inorganic triphosphate  (cytosol)

76. Guanosine kinase, EC 2.7.1.73
   ATP C10H12N5O13P3 + Guanosine => ADP C10H12N5O10P2 + H+ + GMP C10H12N5O8P  (cytosol)

77. Ribonucleoside-diphosphate reductase (ADP), EC 1.17.4.1
   ADP C10H12N5O10P2 + Reduced thioredoxin => H2O + Oxidized thioredoxin + DADP C10H12N5O9P2  (cytosol)

78. Deoxyadenylate kinase, EC 2.7.4.11, 2.7.4.13, 2.7.4.3
   ATP C10H12N5O13P3 + DAMP C10H12N5O6P <=> ADP C10H12N5O10P2 + DADP C10H12N5O9P2  (cytosol)

79. Nucleoside-diphosphate kinase (ATP:dADP), EC 2.7.4.6
   ATP C10H12N5O13P3 + DADP C10H12N5O9P2 <=> ADP C10H12N5O10P2 + DATP C10H12N5O12P3  (cytosol)

80. Nucleoside triphosphate pyrophosphorylase (datp), EC 3.6.1.19, 3.6.1.9
   DATP C10H12N5O12P3 + H2O => H+ + DAMP C10H12N5O6P + Diphosphate  (cytosol)

81. 5'-nucleotidase (dAMP), EC 3.1.3.5, 3.1.3.89
   DAMP C10H12N5O6P + H2O => Phosphate + dad-2  (cytosol)

82. Ribonucleoside-diphosphate reductase (GDP), EC 1.17.4.1
   GDP C10H12N5O11P2 + Reduced thioredoxin => H2O + DGDP C10H12N5O10P2 + Oxidized thioredoxin  (cytosol)

83. Deoxyguanylate kinase (dGMP:ATP), EC 2.7.4.12, 2.7.4.13, 2.7.4.8
   ATP C10H12N5O13P3 + DGMP C10H12N5O7P <=> ADP C10H12N5O10P2 + DGDP C10H12N5O10P2  (cytosol)

84. Nucleoside-diphosphate kinase (ATP:dGDP), EC 2.7.4.6
   ATP C10H12N5O13P3 + DGDP C10H12N5O10P2 <=> ADP C10H12N5O10P2 + DGTP C10H12N5O13P3  (cytosol)

85. Nucleoside triphosphate pyrophosphorylase (dgtp), EC 3.6.1.-, 3.6.1.19, 3.6.1.9
   DGTP C10H12N5O13P3 + H2O => DGMP C10H12N5O7P + H+ + Diphosphate  (cytosol)

86. 5'-nucleotidase (dGMP), EC 3.1.3.5, 3.1.3.89
   DGMP C10H12N5O7P + H2O => Deoxyguanosine + Phosphate  (cytosol)

87. Nucleoside triphosphate tripolyhydrolase, EC 3.1.5.1
   DGTP C10H12N5O13P3 + H2O => Deoxyguanosine + Inorganic triphosphate  (cytosol)

88. Ribonucleoside-diphosphate reductase (GDP) (glutaredoxin)
   GDP C10H12N5O11P2 + Glutaredoxin (reduced) => H2O + DGDP C10H12N5O10P2 + Glutaredoxin (oxidized)  (cytosol)

89. Ribonucleoside-triphosphate reductase (GTP) (flavodoxin)
   2 Flavodoxin reduced + GTP C10H12N5O14P3 + 2 H+ => 2 Flavodoxin semi oxidized + H2O + DGTP C10H12N5O13P3  (cytosol)

90. Ribonucleoside-triphosphate reductase (CTP) (flavodoxin)
   CTP C9H12N3O14P3 + 2 Flavodoxin reduced + 2 H+ => 2 Flavodoxin semi oxidized + H2O + DCTP C9H12N3O13P3  (cytosol)

91. Ribonucleoside-triphosphate reductase (UTP) (flavodoxin)
   2 Flavodoxin reduced + 2 H+ + UTP C9H11N2O15P3 => 2 Flavodoxin semi oxidized + H2O + DUTP C9H11N2O14P3  (cytosol)

92. Xanthosine hydrolase, EC 3.2.2.1
   H2O + Xanthosine => Xanthine + rib-D  (cytosol)